Pathway: Sulfur relay system - Klebsiella pneumoniae JM45
KEGG pathway kpj04122
Organism: Klebsiella pneumoniae JM45 (Prokaryotes > Bacteria > Enterobacteria > Klebsiella)
Derived from the reference map by orthology, which does not show that the pathway is active here.
Class: Genetic Information Processing > Folding, sorting and degradation

Ubiquitin and ubiquitin-like proteins (Ubls) are signalling messengers that control many cellular functions, such as cell proliferation, apoptosis, and DNA repair. It is suggested that Ub-protein modification evolved from prokaryotic sulfurtransfer systems. Molybdenum cofactor (Moco) and thiamin are sulfur-containing cofactors whose biosynthesis includes a key sulfur transfer step that uses unique sulfur carrier proteins, MoaD and ThiS. Ubiquitin, MoaD, and ThiS are all structurally related proteins whose C-termini are activated through adenylation by homologous E1-like enzymes. s2T biosynthesis may share similar chemistry with Moco and thiamin synthesis. In Saccharomyces cerevisiae, Urm1 and Uba4 function as part of a ubl protein conjugation system, though they have sequence homology to bacterial sulfur-transfer enzymes and the ability to function in sulfur transfer.

## Interactions and regulation (reference wiring, genes placed by orthology)
- Key: -> activation, -| inhibition, => induced expression, =| repressed expression, --- binding, -+- dissociation, ..> indirect effect, -/- lost interaction, ... state change.
- N559_1393 [iscS] -> N559_1403 [TST]
- N559_1393 [iscS] -> N559_0318 [tusA]
- N559_0318 [tusA] -> N559_0424 [tusD]
- N559_0424 [tusD] -> N559_0425 [tusC]; N559_3282 [tusE]
- N559_3282 [tusE] -> N559_3154 [mnmA] (binding/association)
- N559_3523 [moaD] --- N559_3472 [moeB]
- N559_3523 [moaD] -> N559_3522 [MOCS2B]
- N559_3068 [ynjE] is linked to N559_1393 [iscS] (relation type not given)
- N559_1393 [iscS] -> N559_3472 [moeB]

## Genes
- N559_1393: cysteine desulfurase [K04487; EC 2.8.1.7]
- N559_1403: 3-mercaptopyruvate sulfurtransferase [K01011; EC 2.8.1.1, 2.8.1.2]
- N559_0318: sulfur transfer protein SirA [K04085; EC 2.8.1.-]
- N559_0425: sulfur relay protein TusC [K07236]
- N559_0424: sulfur transfer complex subunit TusD [K07235; EC 2.8.1.-]
- [EC:2.8.1.-]
- N559_3282: sulfur transfer protein TusE [K11179; EC 2.8.1.-]
- N559_3154: tRNA-specific 2-thiouridylase MnmA [K00566; EC 2.8.1.13]
- N559_3522: molybdopterin guanine dinucleotide biosynthesis protein MoaE [K03635; EC 2.8.1.12]
- N559_3526: molybdenum cofactor biosynthesis protein [K03639; EC 4.1.99.22]
- N559_3523: molybdopterin biosynthesis protein [K03636]
- N559_3068: hypothetical protein [K21028; EC 2.8.1.11]
- N559_3472: molybdopterin biosynthesis protein MoeB [K21029; EC 2.7.7.80]
- N559_3524: molybdenum cofactor biosynthesis protein [K03637; EC 4.6.1.17]
